Path2Models BMID000000142570: Terpenoid backbone biosynthesis
Organism: Pseudomonas putida (strain DOT-T1E)
16 reactions and 15 genes.
The model assigns no subsystems; reactions are grouped by the KEGG pathway of their KEGG reaction, so a group may be only a fragment of its pathway. Arrows are two-way because the pipeline did not curate directions.

1. Acetyl-CoA:acetyl-CoA C-acetyltransferase, EC 2.3.1.16, 2.3.1.9
   CoA + acetoacetyl-CoA(4-) <-> 2 acetyl-CoA(4-)  (intracellular)
   Genes: T1E_0149 or T1E_0548 or T1E_3602 or T1E_3753 or T1E_5535

2. 1-Deoxy-D-xylulose-5-phosphate pyruvate-lyase (carboxylating), EC 2.2.1.7
   H(+) + pyruvate + D-glyceraldehyde 3-phosphate <-> CO(2) + 1-deoxy-D-xylulose 5-phosphate(2-)  (intracellular)
   Genes: T1E_5741

3. 1-Deoxy-D-xylulose-5-phosphate isomeroreductase, EC 1.1.1.267
   H(+) + NADPH + 1-deoxy-D-xylulose 5-phosphate(2-) <-> 2-C-methyl-D-erythritol 4-phosphate(2-) + NADP(+)  (intracellular)
   Genes: T1E_2571

4. CTP: 2-C-Methyl-D-erythritol 4-phosphate cytidylyltransferase, EC 2.7.7.60
   H(+) + diphosphate(3-) + 4-CDP-2-C-methyl-D-erythritol(2-) <-> H(+) + 2-C-methyl-D-erythritol 4-phosphate(2-) + CTP(3-)  (intracellular)
   Genes: T1E_4965

5. dimethyallyl diphosphate:NADP+ oxidoreductase, EC 1.17.1.2
   Dimethylallyl diphosphate + H2O + NADP(+) <-> H(+) + NADPH + 1-hydroxy-2-methyl-2-(E)-butenyl 4-diphosphate  (intracellular)
   Genes: T1E_5692

6. (E)-4-hydroxy-3-methylbut-2-en-1-yl-diphosphate:oxidized ferredoxin oxidoreductase (hydrating), EC 1.17.7.1
   H(+) + 2-C-methyl-D-erythritol 2,4-cyclic diphosphate(2-) + 2 reduced ferredoxin <-> 2 oxidized ferredoxin + H2O + 1-hydroxy-2-methyl-2-(E)-butenyl 4-diphosphate  (intracellular)
   Genes: T1E_4177

7. R08210, EC 1.17.1.2
   Dimethylallyl diphosphate + H2O + NAD(+) <-> H(+) + NADH(2-) + 1-hydroxy-2-methyl-2-(E)-butenyl 4-diphosphate  (intracellular)
   Genes: T1E_5692

8. isopentenyl-diphosphate:NAD(P)+ oxidoreductase, EC 1.17.1.2
   H2O + NADP(+) + Isopentenyl diphosphate <-> H(+) + NADPH + 1-hydroxy-2-methyl-2-(E)-butenyl 4-diphosphate  (intracellular)
   Genes: T1E_5692

9. isopentenyl-diphosphate:NAD+ oxidoreductase, EC 1.17.1.2
   H2O + NAD(+) + Isopentenyl diphosphate <-> H(+) + NADH(2-) + 1-hydroxy-2-methyl-2-(E)-butenyl 4-diphosphate  (intracellular)
   Genes: T1E_5692

10. ATP:4-(Cytidine 5'-diphospho)-2-C-methyl-D-erythritol 2-phosphotransferase, EC 2.7.1.148
   H(+) + 4-CDP-2-C-methyl-D-erythritol 2-phosphate + ADP <-> 4-CDP-2-C-methyl-D-erythritol(2-) + ATP  (intracellular)
   Genes: T1E_5697

11. 2-Phospho-4-(cytidine 5'-diphospho)-2-C-methyl-D-erythritol CMP-lyase (cyclizing), EC 4.6.1.12
   4-CDP-2-C-methyl-D-erythritol 2-phosphate <-> 2-C-methyl-D-erythritol 2,4-cyclic diphosphate(2-) + CMP  (intracellular)
   Genes: T1E_4969

12. GPPSYN-RXN, EC 2.5.1.1, 2.5.1.10, 2.5.1.29
   Dimethylallyl diphosphate + Isopentenyl diphosphate <-> Geranyl diphosphate + diphosphate(3-)  (intracellular)
   Genes: T1E_5743

13. Geranyl-diphosphate:isopentenyl-diphosphate geranyltrans-transferase, EC 2.5.1.1, 2.5.1.10, 2.5.1.29
   Geranyl diphosphate + Isopentenyl diphosphate <-> diphosphate(3-) + Farnesyl diphosphate  (intracellular)
   Genes: T1E_5743

14. (2E,6E)-farnesyl-diphosphate:isopentenyl-diphosphate cistransferase (adding 8 isopentenyl units), EC 2.5.1.31
   Farnesyl diphosphate + 8 Isopentenyl diphosphate <-> 8 diphosphate(3-) + Undecaprenyl diphosphate  (intracellular)
   Genes: T1E_2569

15. trans,trans-Farnesyl-diphosphate:isopentenyl-diphosphate farnesyltranstransferase, EC 2.5.1.29
   Farnesyl diphosphate + Isopentenyl diphosphate <-> diphosphate(3-) + Geranylgeranyl diphosphate  (intracellular)
   Genes: T1E_5743

16. (2E,6E)-farnesyl-diphosphate:isopentenyl-diphosphate farnesyltranstransferase (adding 5 isopentenyl units), EC 2.5.1.90
   Farnesyl diphosphate + 5 Isopentenyl diphosphate <-> 5 diphosphate(3-) + all-trans-Octaprenyl diphosphate  (intracellular)
   Genes: T1E_0750